Fatty acid synthesis in Clostridium clostridioforme 90A8
Subsystem of AGORA2 Clostridium clostridioforme 90A8, a genome-scale metabolic model of Clostridium clostridioforme 90A8, version 2.01. It holds 87 reactions and 13 genes.

1. 3-oxoacyl-[acyl-carrier-protein] synthase (n-C10:0) (3OAS100), EC 2.3.1.41
   proton + Malonyl-[acyl-carrier protein] + Octanoyl-ACP (n-C8:0ACP) → 3-Oxodecanoyl-[acyl-carrier protein] + acyl carrier protein + Carbon dioxide  (cytosol)
   Genes: HMPREF1090_RS09945 and HMPREF1090_RS09920

2. 3-oxoacyl-[acyl-carrier-protein] reductase (n-C10:0) (3OAR100), EC 1.1.1.100
   3-Oxodecanoyl-[acyl-carrier protein] + proton + Nicotinamide adenine dinucleotide phosphate - reduced ⇌ (R)-3-Hydroxydecanoyl-[acyl-carrier protein] + Nicotinamide adenine dinucleotide phosphate  (cytosol)
   Genes: HMPREF1090_RS15710 or HMPREF1090_RS16695 or HMPREF1090_RS09925 or HMPREF1090_RS16515 or HMPREF1090_RS26205 or HMPREF1090_RS14005 or HMPREF1090_RS03945

3. 10-methyl-undecanoyl-ACPmalonyl-[acyl-carrier-protein] C-acyltransferase (decarboxylating) (3OAS10M11), EC 2.3.1.41
   10-methyl-undecanoyl-ACP + proton + Malonyl-[acyl-carrier protein] → 12-methyl-3-oxo-tridecanoyl-ACP + acyl carrier protein + Carbon dioxide  (cytosol)
   Genes: HMPREF1090_RS09945 and HMPREF1090_RS09920

4. 12-methyl-3-oxo-tridecanoyl-ACPNADP+ oxidoreductase (3OAR12M13), EC 1.1.1.100
   12-methyl-3-oxo-tridecanoyl-ACP + proton + Nicotinamide adenine dinucleotide phosphate - reduced ⇌ 12-methyl-3-hydroxy-tridecanoyl-ACP + Nicotinamide adenine dinucleotide phosphate  (cytosol)
   Genes: HMPREF1090_RS16515 or HMPREF1090_RS26205 or HMPREF1090_RS14005 or HMPREF1090_RS03945 or HMPREF1090_RS16695 or HMPREF1090_RS09925 or HMPREF1090_RS15710

5. 3-oxoacyl-[acyl-carrier-protein] synthase (n-C12:0) (3OAS120), EC 2.3.1.41
   Decanoyl-ACP (n-C10:0ACP) + proton + Malonyl-[acyl-carrier protein] → 3-Oxododecanoyl-[acyl-carrier protein] + acyl carrier protein + Carbon dioxide  (cytosol)
   Genes: HMPREF1090_RS09945 and HMPREF1090_RS09920

6. 3-oxoacyl-[acyl-carrier-protein] reductase (n-C12:0) (3OAR120), EC 1.1.1.100
   3-Oxododecanoyl-[acyl-carrier protein] + proton + Nicotinamide adenine dinucleotide phosphate - reduced ⇌ (R)-3-Hydroxydodecanoyl-[acyl-carrier protein] + Nicotinamide adenine dinucleotide phosphate  (cytosol)
   Genes: HMPREF1090_RS26205 or HMPREF1090_RS16515 or HMPREF1090_RS03945 or HMPREF1090_RS14005 or HMPREF1090_RS09925 or HMPREF1090_RS16695 or HMPREF1090_RS15710

7. 12-methyl-tridecanoyl-ACPmalonyl-[acyl-carrier-protein] C-acyltransferase (decarboxylating) (3OAS12M13), EC 2.3.1.41
   12-methyl-tridecanoyl-ACP + proton + Malonyl-[acyl-carrier protein] → 14-methyl-3-oxo-pentadecanoyl-ACP + acyl carrier protein + Carbon dioxide  (cytosol)
   Genes: HMPREF1090_RS09945 and HMPREF1090_RS09920

8. 14-methyl-3-oxo-pentadecanoyl-ACPNADP+ oxidoreductase (3OAR14M15), EC 1.1.1.100
   14-methyl-3-oxo-pentadecanoyl-ACP + proton + Nicotinamide adenine dinucleotide phosphate - reduced ⇌ 14-methyl-3-hydroxy-pentadecanoyl-ACP + Nicotinamide adenine dinucleotide phosphate  (cytosol)
   Genes: HMPREF1090_RS26205 or HMPREF1090_RS16515 or HMPREF1090_RS03945 or HMPREF1090_RS14005 or HMPREF1090_RS09925 or HMPREF1090_RS16695 or HMPREF1090_RS15710

9. 3-oxoacyl-[acyl-carrier-protein] synthase (n-C14:0) (3OAS140), EC 2.3.1.41
   Dodecanoyl-ACP (n-C12:0ACP) + proton + Malonyl-[acyl-carrier protein] → 3-Oxotetradecanoyl-[acyl-carrier protein] + acyl carrier protein + Carbon dioxide  (cytosol)
   Genes: HMPREF1090_RS09920 and HMPREF1090_RS09945

10. 3-oxoacyl-[acyl-carrier-protein] reductase (n-C14:0) (3OAR140), EC 1.1.1.100
   3-Oxotetradecanoyl-[acyl-carrier protein] + proton + Nicotinamide adenine dinucleotide phosphate - reduced ⇌ (R)-3-Hydroxytetradecanoyl-[acyl-carrier protein] + Nicotinamide adenine dinucleotide phosphate  (cytosol)
   Genes: HMPREF1090_RS26205 or HMPREF1090_RS16515 or HMPREF1090_RS14005 or HMPREF1090_RS03945 or HMPREF1090_RS09925 or HMPREF1090_RS16695 or HMPREF1090_RS15710

11. 3-oxoacyl-[acyl-carrier-protein] synthase (n-C16:0) (3OAS160), EC 2.3.1.41
   proton + Malonyl-[acyl-carrier protein] + Myristoyl-ACP (n-C14:0ACP) → 3-Oxohexadecanoyl-[acyl-carrier protein] + acyl carrier protein + Carbon dioxide  (cytosol)
   Genes: HMPREF1090_RS09920 and HMPREF1090_RS09945

12. 3-oxoacyl-[acyl-carrier-protein] reductase (n-C16:0) (3OAR160), EC 1.1.1.100
   3-Oxohexadecanoyl-[acyl-carrier protein] + proton + Nicotinamide adenine dinucleotide phosphate - reduced ⇌ R-3-hydroxypalmitoyl-[acyl-carrier protein] + Nicotinamide adenine dinucleotide phosphate  (cytosol)
   Genes: HMPREF1090_RS15710 or HMPREF1090_RS26205 or HMPREF1090_RS16515 or HMPREF1090_RS14005 or HMPREF1090_RS03945 or HMPREF1090_RS09925 or HMPREF1090_RS16695

13. 3-oxoacyl-[acyl-carrier-protein] synthase (n-C18:0) (3OAS180), EC 2.3.1.41
   proton + Malonyl-[acyl-carrier protein] + Palmitoyl-ACP (n-C16:0ACP) → 3-Oxooctadecanoyl-[acyl-carrier protein] + acyl carrier protein + Carbon dioxide  (cytosol)
   Genes: HMPREF1090_RS09920 and HMPREF1090_RS09945

14. 3-oxoacyl-[acyl-carrier-protein] reductase (n-C18:0) (3OAR180), EC 1.1.1.100
   3-Oxooctadecanoyl-[acyl-carrier protein] + proton + Nicotinamide adenine dinucleotide phosphate - reduced ⇌ (R)-3-Hydroxyoctadecanoyl-[acyl-carrier protein] + Nicotinamide adenine dinucleotide phosphate  (cytosol)
   Genes: HMPREF1090_RS26205 or HMPREF1090_RS16515 or HMPREF1090_RS14005 or HMPREF1090_RS03945 or HMPREF1090_RS16695 or HMPREF1090_RS09925 or HMPREF1090_RS15710

15. 2-methylpropionyl-ACPmalonyl-[acyl-carrier-protein] C-acyltransferase (decarboxylating) (3OAS2M3), EC 2.3.1.41
   2-methylpropionyl-ACP,isobutyryl-ACP + proton + Malonyl-[acyl-carrier protein] → 4-methyl-3-oxo-pentanoyl-ACP + acyl carrier protein + Carbon dioxide  (cytosol)
   Genes: HMPREF1090_RS09945 and HMPREF1090_RS09920

16. 4-methyl-3-oxo-pentanoyl-ACPNADP+ oxidoreductase (3OAR4M5), EC 1.1.1.100
   4-methyl-3-oxo-pentanoyl-ACP + proton + Nicotinamide adenine dinucleotide phosphate - reduced ⇌ 4-methyl-3-hydroxy-pentanoyl-ACP + Nicotinamide adenine dinucleotide phosphate  (cytosol)
   Genes: HMPREF1090_RS15710 or HMPREF1090_RS03945 or HMPREF1090_RS14005 or HMPREF1090_RS26205 or HMPREF1090_RS16515 or HMPREF1090_RS09925 or HMPREF1090_RS16695

17. 3-methylbutanoyl-ACPmalonyl-[acyl-carrier-protein] C-acyltransferase (decarboxylating) (3OAS3M4), EC 2.3.1.41
   3-methylbutanoyl-ACP,isovaleryl-ACP + proton + Malonyl-[acyl-carrier protein] → 5-methyl-3-oxo-hexanoyl-ACP + acyl carrier protein + Carbon dioxide  (cytosol)
   Genes: HMPREF1090_RS09945 and HMPREF1090_RS09920

18. 5-methyl-3-oxo-hexanoyl-ACPNADP+ oxidoreductase (3OAR5M6), EC 1.1.1.100
   5-methyl-3-oxo-hexanoyl-ACP + proton + Nicotinamide adenine dinucleotide phosphate - reduced ⇌ 5-methyl-3-hydroxy-hexanoyl-ACP + Nicotinamide adenine dinucleotide phosphate  (cytosol)
   Genes: HMPREF1090_RS16695 or HMPREF1090_RS09925 or HMPREF1090_RS16515 or HMPREF1090_RS26205 or HMPREF1090_RS03945 or HMPREF1090_RS14005 or HMPREF1090_RS15710

19. 5-methyl-3-hydroxy-hexanoyl-ACP hydro-lyase (3HAD5M6), EC 4.2.1.59
   5-methyl-3-hydroxy-hexanoyl-ACP → 5-methyl-trans-hex-2-enoyl-ACP + Water  (cytosol)

20. 5-methyl-trans-hex-2-enoyl-ACPNAD+ oxidoreductase (A-specific) (EAR5M6x), EC 1.3.1.9
   5-methyl-trans-hex-2-enoyl-ACP + proton + Nicotinamide adenine dinucleotide - reduced → 5-methyl-hexanoyl-ACP + Nicotinamide adenine dinucleotide  (cytosol)

21. 5-methyl-hexanoyl-ACPmalonyl-[acyl-carrier-protein] C-acyltransferase (decarboxylating) (3OAS5M6), EC 2.3.1.41
   5-methyl-hexanoyl-ACP + proton + Malonyl-[acyl-carrier protein] → 7-methyl-3-oxo-octanoyl-ACP + acyl carrier protein + Carbon dioxide  (cytosol)
   Genes: HMPREF1090_RS09920 and HMPREF1090_RS09945

22. 7-methyl-3-oxo-octanoyl-ACPNADP+ oxidoreductase (3OAR7M8), EC 1.1.1.100
   7-methyl-3-oxo-octanoyl-ACP + proton + Nicotinamide adenine dinucleotide phosphate - reduced ⇌ 7-methyl-3-hydroxy-octanoyl-ACP + Nicotinamide adenine dinucleotide phosphate  (cytosol)
   Genes: HMPREF1090_RS16515 or HMPREF1090_RS26205 or HMPREF1090_RS03945 or HMPREF1090_RS14005 or HMPREF1090_RS09925 or HMPREF1090_RS16695 or HMPREF1090_RS15710

23. 7-methyl-3-hydroxy-octanoyl-ACP hydro-lyase (3HAD7M8), EC 4.2.1.59
   7-methyl-3-hydroxy-octanoyl-ACP → 7-methyl-trans-oct-2-enoyl-ACP + Water  (cytosol)

24. 7-methyl-trans-oct-2-enoyl-ACPNAD+ oxidoreductase (A-specific) (EAR7M8x), EC 1.3.1.9
   7-methyl-trans-oct-2-enoyl-ACP + proton + Nicotinamide adenine dinucleotide - reduced → 7-methyl-octanoyl-ACP + Nicotinamide adenine dinucleotide  (cytosol)

25. 7-methyl-octanoyl-ACPmalonyl-[acyl-carrier-protein] C-acyltransferase (decarboxylating) (3OAS7M8), EC 2.3.1.41
   7-methyl-octanoyl-ACP + proton + Malonyl-[acyl-carrier protein] → 9-methyl-3-oxo-decanoyl-ACP + acyl carrier protein + Carbon dioxide  (cytosol)
   Genes: HMPREF1090_RS09945 and HMPREF1090_RS09920

26. 9-methyl-3-oxo-decanoyl-ACPNADP+ oxidoreductase (3OAR9M10), EC 1.1.1.100
   9-methyl-3-oxo-decanoyl-ACP + proton + Nicotinamide adenine dinucleotide phosphate - reduced ⇌ 9-methyl-3-hydroxy-decanoyl-ACP + Nicotinamide adenine dinucleotide phosphate  (cytosol)
   Genes: HMPREF1090_RS14005 or HMPREF1090_RS03945 or HMPREF1090_RS16515 or HMPREF1090_RS26205 or HMPREF1090_RS09925 or HMPREF1090_RS16695 or HMPREF1090_RS15710

27. 9-methyl-3-hydroxy-decanoyl-ACP hydro-lyase (3HAD9M10), EC 4.2.1.59
   9-methyl-3-hydroxy-decanoyl-ACP → 9-methyl-trans-dec-2-enoyl-ACP + Water  (cytosol)

28. 9-methyl-trans-dec-2-enoyl-ACPNAD+ oxidoreductase (A-specific) (EAR9M10x), EC 1.3.1.9
   9-methyl-trans-dec-2-enoyl-ACP + proton + Nicotinamide adenine dinucleotide - reduced → 9-methyl-decanoyl-ACP + Nicotinamide adenine dinucleotide  (cytosol)

29. 9-methyl-decanoyl-ACPmalonyl-[acyl-carrier-protein] C-acyltransferase (decarboxylating) (3OAS9M10), EC 2.3.1.41
   9-methyl-decanoyl-ACP + proton + Malonyl-[acyl-carrier protein] → 11-methyl-3-oxo-dodecanoyl-ACP + acyl carrier protein + Carbon dioxide  (cytosol)
   Genes: HMPREF1090_RS09945 and HMPREF1090_RS09920

30. 11-methyl-3-oxo-dodecanoyl-ACPNADP+ oxidoreductase (3OAR11M12), EC 1.1.1.100
   11-methyl-3-oxo-dodecanoyl-ACP + proton + Nicotinamide adenine dinucleotide phosphate - reduced ⇌ 11-methyl-3-hydroxy-dodecanoyl-ACP + Nicotinamide adenine dinucleotide phosphate  (cytosol)
   Genes: HMPREF1090_RS16515 or HMPREF1090_RS26205 or HMPREF1090_RS03945 or HMPREF1090_RS14005 or HMPREF1090_RS09925 or HMPREF1090_RS16695 or HMPREF1090_RS15710

31. 11-methyl-3-hydroxy-dodecanoyl-ACP hydro-lyase (3HAD11M12), EC 4.2.1.59
   11-methyl-3-hydroxy-dodecanoyl-ACP → 11-methyl-trans-dodec-2-enoyl-ACP + Water  (cytosol)

32. 11-methyl-trans-dodec-2-enoyl-ACPNAD+ oxidoreductase (A-specific) (EAR11M12x), EC 1.3.1.9
   11-methyl-trans-dodec-2-enoyl-ACP + proton + Nicotinamide adenine dinucleotide - reduced → 11-methyl-dodecanoyl-ACP + Nicotinamide adenine dinucleotide  (cytosol)

33. 11-methyl-dodecanoyl-ACPmalonyl-[acyl-carrier-protein] C-acyltransferase (decarboxylating) (3OAS11M12), EC 2.3.1.41
   11-methyl-dodecanoyl-ACP + proton + Malonyl-[acyl-carrier protein] → 13-methyl-3-oxo-tetra-decanoyl-ACP + acyl carrier protein + Carbon dioxide  (cytosol)
   Genes: HMPREF1090_RS09945 and HMPREF1090_RS09920

34. 13-methyl-3-oxo-tetra-decanoyl-ACPNADP+ oxidoreductase (3OAR13M14), EC 1.1.1.100
   13-methyl-3-oxo-tetra-decanoyl-ACP + proton + Nicotinamide adenine dinucleotide phosphate - reduced ⇌ 13-methyl-3-hydroxy-tetra-decanoyl-ACP + Nicotinamide adenine dinucleotide phosphate  (cytosol)
   Genes: HMPREF1090_RS03945 or HMPREF1090_RS14005 or HMPREF1090_RS26205 or HMPREF1090_RS16515 or HMPREF1090_RS09925 or HMPREF1090_RS16695 or HMPREF1090_RS15710

35. 13-methyl-3-hydroxy-tetra-decanoyl-ACP hydro-lyase (3HAD13M14), EC 4.2.1.59
   13-methyl-3-hydroxy-tetra-decanoyl-ACP → 13-methyl-trans-tetra-dec-2-enoyl-ACP + Water  (cytosol)

36. 13-methyl-trans-tetra-dec-2-enoyl-ACPNAD+ oxidoreductase (A-specific) (EAR13M14x), EC 1.3.1.9
   13-methyl-trans-tetra-dec-2-enoyl-ACP + proton + Nicotinamide adenine dinucleotide - reduced → 13-methyl-tetra-decanoyl-ACP + Nicotinamide adenine dinucleotide  (cytosol)

37. 13-methyl-tetra-decanoyl-ACPmalonyl-[acyl-carrier-protein] C-acyltransferase (decarboxylating) (3OAS13M14), EC 2.3.1.41
   13-methyl-tetra-decanoyl-ACP + proton + Malonyl-[acyl-carrier protein] → 15-methyl-3-oxo-hexa-decanoyl-ACP + acyl carrier protein + Carbon dioxide  (cytosol)
   Genes: HMPREF1090_RS09945 and HMPREF1090_RS09920

38. 15-methyl-3-oxo-hexa-decanoyl-ACPNADP+ oxidoreductase (3OAR15M16), EC 1.1.1.100
   15-methyl-3-oxo-hexa-decanoyl-ACP + proton + Nicotinamide adenine dinucleotide phosphate - reduced ⇌ 15-methyl-3-hydroxy-hexa-decanoyl-ACP + Nicotinamide adenine dinucleotide phosphate  (cytosol)
   Genes: HMPREF1090_RS15710 or HMPREF1090_RS26205 or HMPREF1090_RS16515 or HMPREF1090_RS03945 or HMPREF1090_RS14005 or HMPREF1090_RS09925 or HMPREF1090_RS16695

39. 15-methyl-3-hydroxy-hexa-decanoyl-ACP hydro-lyase (3HAD15M16), EC 4.2.1.59
   15-methyl-3-hydroxy-hexa-decanoyl-ACP → 15-methyl-trans-hexa-dec-2-enoyl-ACP + Water  (cytosol)

40. 15mtpalm2eACP[c][e]:nad[c]P+ oxidoreductase (A-specific) (EAR15M16), EC 1.3.1.10
   15-methyl-trans-hexa-dec-2-enoyl-ACP + proton + Nicotinamide adenine dinucleotide phosphate - reduced → 15-methyl-hexa-decanoyl-ACP + Nicotinamide adenine dinucleotide phosphate  (cytosol)

41. 4-methyl-3-oxo-hexanoyl-ACPmalonyl-[acyl-carrier-protein] C-acyltransferase (decarboxylating) (3OAS4M3O6), EC 2.3.1.41
   2-methylbutanoyl-ACP,2-methylbutyryl-ACP + proton + Malonyl-[acyl-carrier protein] → 4-methyl-3-oxo-hexanoyl-ACP + acyl carrier protein + Carbon dioxide  (cytosol)
   Genes: HMPREF1090_RS09945 and HMPREF1090_RS09920

42. 4-methyl-3-oxo-hexanoyl-ACPNADP+ oxidoreductase (3OAR4M6), EC 1.1.1.100
   4-methyl-3-oxo-hexanoyl-ACP + proton + Nicotinamide adenine dinucleotide phosphate - reduced ⇌ 4-methyl-3-hydroxy-hexanoyl-ACP + Nicotinamide adenine dinucleotide phosphate  (cytosol)
   Genes: HMPREF1090_RS15710 or HMPREF1090_RS03945 or HMPREF1090_RS14005 or HMPREF1090_RS26205 or HMPREF1090_RS16515 or HMPREF1090_RS16695 or HMPREF1090_RS09925

43. 4-methyl-3-hydroxy-hexanoyl-ACP hydro-lyase (3HAD4M6), EC 4.2.1.59
   4-methyl-3-hydroxy-hexanoyl-ACP → 4-methyl-trans-hex-2-enoyl-ACP + Water  (cytosol)

44. 4-methyl-trans-hex-2-enoyl-ACPNAD+ oxidoreductase (A-specific) (EAR4M6x), EC 1.3.1.9
   4-methyl-trans-hex-2-enoyl-ACP + proton + Nicotinamide adenine dinucleotide - reduced → 4-methyl-hexanoyl-ACP + Nicotinamide adenine dinucleotide  (cytosol)

45. 4-methyl-hexanoyl-ACPmalonyl-[acyl-carrier-protein] C-acyltransferase (decarboxylating) (3OAS4M6), EC 2.3.1.41
   4-methyl-hexanoyl-ACP + proton + Malonyl-[acyl-carrier protein] → 6-methyl-3-oxo-octanoyl-ACP + acyl carrier protein + Carbon dioxide  (cytosol)
   Genes: HMPREF1090_RS09945 and HMPREF1090_RS09920

46. 6-methyl-3-oxo-octanoyl-ACPNADP+ oxidoreductase (3OAR6M8), EC 1.1.1.100
   6-methyl-3-oxo-octanoyl-ACP + proton + Nicotinamide adenine dinucleotide phosphate - reduced ⇌ 6-methyl-3-hydroxy-octanoyl-ACP + Nicotinamide adenine dinucleotide phosphate  (cytosol)
   Genes: HMPREF1090_RS03945 or HMPREF1090_RS14005 or HMPREF1090_RS16515 or HMPREF1090_RS26205 or HMPREF1090_RS09925 or HMPREF1090_RS16695 or HMPREF1090_RS15710

47. 6-methyl-3-hydroxy-octanoyl-ACP hydro-lyase (3HAD6M8), EC 4.2.1.59
   6-methyl-3-hydroxy-octanoyl-ACP → 6-methyl-trans-oct-2-enoyl-ACP + Water  (cytosol)

48. 6-methyl-trans-oct-2-enoyl-ACPNAD+ oxidoreductase (A-specific) (EAR6M8x), EC 1.3.1.9
   6-methyl-trans-oct-2-enoyl-ACP + proton + Nicotinamide adenine dinucleotide - reduced → 6-methyl-octanoyl-ACP + Nicotinamide adenine dinucleotide  (cytosol)

49. 6-methyl-octanoyl-ACPmalonyl-[acyl-carrier-protein] C-acyltransferase (decarboxylating) (3OAS6M8), EC 2.3.1.41
   6-methyl-octanoyl-ACP + proton + Malonyl-[acyl-carrier protein] → 8-methyl-3-oxo-decanoyl-ACP + acyl carrier protein + Carbon dioxide  (cytosol)
   Genes: HMPREF1090_RS09945 and HMPREF1090_RS09920

50. 8-methyl-3-oxo-decanoyl-ACPNADP+ oxidoreductase (3OAR8M10), EC 1.1.1.100
   8-methyl-3-oxo-decanoyl-ACP + proton + Nicotinamide adenine dinucleotide phosphate - reduced ⇌ 8-methyl-3-hydroxy-decanoyl-ACP + Nicotinamide adenine dinucleotide phosphate  (cytosol)
   Genes: HMPREF1090_RS15710 or HMPREF1090_RS16695 or HMPREF1090_RS09925 or HMPREF1090_RS16515 or HMPREF1090_RS26205 or HMPREF1090_RS03945 or HMPREF1090_RS14005

51. 8-methyl-3-hydroxy-decanoyl-ACP hydro-lyase (3HAD8M10), EC 4.2.1.59
   8-methyl-3-hydroxy-decanoyl-ACP → 8-methyl-trans-dec-2-enoyl-ACP + Water  (cytosol)

52. 8-methyl-trans-dec-2-enoyl-ACPNAD+ oxidoreductase (A-specific) (EAR8M10x), EC 1.3.1.9
   8-methyl-trans-dec-2-enoyl-ACP + proton + Nicotinamide adenine dinucleotide - reduced → 8-methyl-decanoyl-ACP + Nicotinamide adenine dinucleotide  (cytosol)

53. 8-methyl-decanoyl-ACPmalonyl-[acyl-carrier-protein] C-acyltransferase (decarboxylating) (3OAS8M10), EC 2.3.1.41
   8-methyl-decanoyl-ACP + proton + Malonyl-[acyl-carrier protein] → 10-methyl-3-oxo-dodecanoyl-ACP + acyl carrier protein + Carbon dioxide  (cytosol)
   Genes: HMPREF1090_RS09920 and HMPREF1090_RS09945

54. 10-methyl-3-oxo-dodecanoyl-ACPNADP+ oxidoreductase (3OAR10M12), EC 1.1.1.100
   10-methyl-3-oxo-dodecanoyl-ACP + proton + Nicotinamide adenine dinucleotide phosphate - reduced ⇌ 10-methyl-3-hydroxy-dodecanoyl-ACP + Nicotinamide adenine dinucleotide phosphate  (cytosol)
   Genes: HMPREF1090_RS14005 or HMPREF1090_RS03945 or HMPREF1090_RS26205 or HMPREF1090_RS16515 or HMPREF1090_RS09925 or HMPREF1090_RS16695 or HMPREF1090_RS15710

55. 10-methyl-3-hydroxy-dodecanoyl-ACP hydro-lyase (3HAD10M12), EC 4.2.1.59
   10-methyl-3-hydroxy-dodecanoyl-ACP → 10-methyl-trans-dodec-2-enoyl-ACP + Water  (cytosol)

56. 10-methyl-trans-dodec-2-enoyl-ACPNAD+ oxidoreductase (A-specific) (EAR10M12x), EC 1.3.1.9
   10-methyl-trans-dodec-2-enoyl-ACP + proton + Nicotinamide adenine dinucleotide - reduced → 10-methyl-dodecanoyl-ACP + Nicotinamide adenine dinucleotide  (cytosol)

57. 10-methyl-dodecanoyl-ACPmalonyl-[acyl-carrier-protein] C-acyltransferase (decarboxylating) (3OAS10M12), EC 2.3.1.41
   10-methyl-dodecanoyl-ACP + proton + Malonyl-[acyl-carrier protein] → 12-methyl-3-oxo-tetra-decanoyl-ACP + acyl carrier protein + Carbon dioxide  (cytosol)
   Genes: HMPREF1090_RS09945 and HMPREF1090_RS09920

58. 12-methyl-3-oxo-tetra-decanoyl-ACPNADP+ oxidoreductase (3OAR12M14), EC 1.1.1.100
   12-methyl-3-oxo-tetra-decanoyl-ACP + proton + Nicotinamide adenine dinucleotide phosphate - reduced ⇌ 12-methyl-3-hydroxy-tetra-decanoyl-ACP + Nicotinamide adenine dinucleotide phosphate  (cytosol)
   Genes: HMPREF1090_RS09925 or HMPREF1090_RS16695 or HMPREF1090_RS03945 or HMPREF1090_RS14005 or HMPREF1090_RS16515 or HMPREF1090_RS26205 or HMPREF1090_RS15710

59. 12-methyl-3-hydroxy-tetra-decanoyl-ACP hydro-lyase (3HAD12M14), EC 4.2.1.59
   12-methyl-3-hydroxy-tetra-decanoyl-ACP → 12-methyl-trans-tetra-dec-2-enoyl-ACP + Water  (cytosol)

60. 12-methyl-trans-tetra-dec-2-enoyl-ACPNAD+ oxidoreductase (A-specific) (EAR12M14x), EC 1.3.1.9
   12-methyl-trans-tetra-dec-2-enoyl-ACP + proton + Nicotinamide adenine dinucleotide - reduced → 12-methyl-tetra-decanoyl-ACP + Nicotinamide adenine dinucleotide  (cytosol)

61. 12-methyl-tetra-decanoyl-ACPmalonyl-[acyl-carrier-protein] C-acyltransferase (decarboxylating) (3OAS12M14), EC 2.3.1.41
   12-methyl-tetra-decanoyl-ACP + proton + Malonyl-[acyl-carrier protein] → 14-methyl-3-oxo-hexa-decanoyl-ACP + acyl carrier protein + Carbon dioxide  (cytosol)
   Genes: HMPREF1090_RS09945 and HMPREF1090_RS09920

62. 14-methyl-3-oxo-hexa-decanoyl-ACPNADP+ oxidoreductase (3OAR14M16), EC 1.1.1.100
   14-methyl-3-oxo-hexa-decanoyl-ACP + proton + Nicotinamide adenine dinucleotide phosphate - reduced ⇌ 14-methyl-3-hydroxy-hexa-decanoyl-ACP + Nicotinamide adenine dinucleotide phosphate  (cytosol)
   Genes: HMPREF1090_RS14005 or HMPREF1090_RS03945 or HMPREF1090_RS26205 or HMPREF1090_RS16515 or HMPREF1090_RS09925 or HMPREF1090_RS16695 or HMPREF1090_RS15710

63. 14-methyl-3-hydroxy-hexa-decanoyl-ACP hydro-lyase (3HAD14M16), EC 4.2.1.59
   14-methyl-3-hydroxy-hexa-decanoyl-ACP → 14-methyl-trans-hexa-dec-2-enoyl-ACP + Water  (cytosol)

64. 14-methyl-trans-hexa-dec-2-enoyl-ACPNAD+ oxidoreductase (A-specific) (EAR14M16x), EC 1.3.1.9
   14-methyl-trans-hexa-dec-2-enoyl-ACP + proton + Nicotinamide adenine dinucleotide - reduced → 14-methyl-hexa-decanoyl-ACP + Nicotinamide adenine dinucleotide  (cytosol)

65. 4-methyl-pentanoyl-ACPmalonyl-[acyl-carrier-protein] C-acyltransferase (decarboxylating) (3OAS4M5), EC 2.3.1.41
   4-methyl-pentanoyl-ACP + proton + Malonyl-[acyl-carrier protein] → 6-methyl-3-oxo-heptanoyl-ACP + acyl carrier protein + Carbon dioxide  (cytosol)
   Genes: HMPREF1090_RS09920 and HMPREF1090_RS09945

66. 6-methyl-3-oxo-heptanoyl-ACPNADP+ oxidoreductase (3OAR6M7), EC 1.1.1.100
   6-methyl-3-oxo-heptanoyl-ACP + proton + Nicotinamide adenine dinucleotide phosphate - reduced ⇌ 6-methyl-3-hydroxy-heptanoyl-ACP + Nicotinamide adenine dinucleotide phosphate  (cytosol)
   Genes: HMPREF1090_RS15710 or HMPREF1090_RS16695 or HMPREF1090_RS09925 or HMPREF1090_RS16515 or HMPREF1090_RS26205 or HMPREF1090_RS03945 or HMPREF1090_RS14005

67. 3-oxoacyl-[acyl-carrier-protein] synthase (n-C6:0) (3OAS60), EC 2.3.1.41
   Butyryl-ACP (n-C4:0ACP) + proton + Malonyl-[acyl-carrier protein] → 3-Oxohexanoyl-[acyl-carrier protein] + acyl carrier protein + Carbon dioxide  (cytosol)
   Genes: HMPREF1090_RS09920 and HMPREF1090_RS09945

68. 3-oxoacyl-[acyl-carrier-protein] reductase (n-C6:0) (3OAR60), EC 1.1.1.100
   3-Oxohexanoyl-[acyl-carrier protein] + proton + Nicotinamide adenine dinucleotide phosphate - reduced ⇌ (R)-3-Hydroxyhexanoyl-[acyl-carrier protein] + Nicotinamide adenine dinucleotide phosphate  (cytosol)
   Genes: HMPREF1090_RS26205 or HMPREF1090_RS16515 or HMPREF1090_RS03945 or HMPREF1090_RS14005 or HMPREF1090_RS09925 or HMPREF1090_RS16695 or HMPREF1090_RS15710

69. 6-methyl-heptanoyl-ACPmalonyl-[acyl-carrier-protein] C-acyltransferase (decarboxylating) (3OAS6M7), EC 2.3.1.41
   6-methyl-heptanoyl-ACP + proton + Malonyl-[acyl-carrier protein] → 8-methyl-3-oxo-nonanoyl-ACP + acyl carrier protein + Carbon dioxide  (cytosol)
   Genes: HMPREF1090_RS09945 and HMPREF1090_RS09920

70. 8-methyl-3-oxo-nonanoyl-ACPNADP+ oxidoreductase (3OAR8M9), EC 1.1.1.100
   8-methyl-3-oxo-nonanoyl-ACP + proton + Nicotinamide adenine dinucleotide phosphate - reduced ⇌ 8-methyl-3-hydroxy-nonanoyl-ACP + Nicotinamide adenine dinucleotide phosphate  (cytosol)
   Genes: HMPREF1090_RS15710 or HMPREF1090_RS16695 or HMPREF1090_RS09925 or HMPREF1090_RS16515 or HMPREF1090_RS26205 or HMPREF1090_RS14005 or HMPREF1090_RS03945

71. 3-oxoacyl-[acyl-carrier-protein] synthase (n-C8:0) (3OAS80), EC 2.3.1.41
   proton + Hexanoyl-ACP (n-C6:0ACP) + Malonyl-[acyl-carrier protein] → 3-Oxooctanoyl-[acyl-carrier protein] + acyl carrier protein + Carbon dioxide  (cytosol)
   Genes: HMPREF1090_RS09945 and HMPREF1090_RS09920

72. 3-oxoacyl-[acyl-carrier-protein] reductase (n-C8:0) (3OAR80), EC 1.1.1.100
   3-Oxooctanoyl-[acyl-carrier protein] + proton + Nicotinamide adenine dinucleotide phosphate - reduced ⇌ (R)-3-Hydroxyoctanoyl-[acyl-carrier protein] + Nicotinamide adenine dinucleotide phosphate  (cytosol)
   Genes: HMPREF1090_RS16695 or HMPREF1090_RS09925 or HMPREF1090_RS16515 or HMPREF1090_RS26205 or HMPREF1090_RS14005 or HMPREF1090_RS03945 or HMPREF1090_RS15710

73. 8-methyl-nonanoyl-ACPmalonyl-[acyl-carrier-protein] C-acyltransferase (decarboxylating) (3OAS8M9), EC 2.3.1.41
   8-methyl-nonanoyl-ACP + proton + Malonyl-[acyl-carrier protein] → 10-methyl-3-oxo-undecanoyl-ACP + acyl carrier protein + Carbon dioxide  (cytosol)
   Genes: HMPREF1090_RS09920 and HMPREF1090_RS09945

74. 10-methyl-3-oxo-undecanoyl-ACPNADP+ oxidoreductase (3OAR10M11), EC 1.1.1.100
   10-methyl-3-oxo-undecanoyl-ACP + proton + Nicotinamide adenine dinucleotide phosphate - reduced ⇌ 10-methyl-3-hydroxy-undecanoyl-ACP + Nicotinamide adenine dinucleotide phosphate  (cytosol)
   Genes: HMPREF1090_RS15710 or HMPREF1090_RS14005 or HMPREF1090_RS03945 or HMPREF1090_RS26205 or HMPREF1090_RS16515 or HMPREF1090_RS09925 or HMPREF1090_RS16695

75. Fatty-Acid- Coenzyme A Ligase (Tetradecanoate) (FACOAL140i), EC 6.2.1.3
   ATP + Coenzyme A + tetradecanoate (n-C14:0) → AMP + Diphosphate + Tetradecanoyl-CoA (n-C14:0CoA)  (cytosol)
   Genes: HMPREF1090_RS00220 or HMPREF1090_RS08725 or WP_002585911.1 or HMPREF1090_RS11780

76. C160 Fatty Acid Activation (FACOAL160i), EC 6.2.1.3
   ATP + Coenzyme A + Hexadecanoate (n-C16:0) → AMP + Palmitoyl-CoA (n-C16:0CoA) + Diphosphate  (cytosol)
   Genes: HMPREF1090_RS00220 or HMPREF1090_RS08725 or HMPREF1090_RS11780 or WP_002585911.1

77. Fatty-Acid- Coenzyme A Ligase (Hexadecenoate) (FACOAL161)
   ATP + Coenzyme A + Hexadecenoate (n-C16:1) ⇌ AMP + Hexadecenoyl-CoA (n-C16:1CoA) + Diphosphate  (cytosol)
   Genes: HMPREF1090_RS00220 or HMPREF1090_RS08725 or HMPREF1090_RS11780 or WP_002585911.1

78. C180 Fatty Acid Activation (FACOAL180i), EC 6.2.1.3
   ATP + Coenzyme A + octadecanoate (n-C18:0) → AMP + Diphosphate + Stearoyl-CoA (n-C18:0CoA)  (cytosol)
   Genes: HMPREF1090_RS00220 or HMPREF1090_RS08725 or WP_002585911.1 or HMPREF1090_RS11780

79. C181 Fatty Acid Activation (FACOAL181i), EC 6.2.1.3
   ATP + Coenzyme A + octadecenoate (n-C18:1) → AMP + Octadecenoyl-CoA (n-C18:1CoA) + Diphosphate  (cytosol)
   Genes: HMPREF1090_RS08725 or HMPREF1090_RS00220 or WP_002585911.1 or HMPREF1090_RS11780

80. fatty-acid--CoA ligase (ANTEISO15) (FACOALAI15), EC 6.2.1.3
   ATP + Coenzyme A + Fatty acid (Anteiso-C15:0) ⇌ fa4coa,Anteiso-C15:0 CoA Anteisopentadecanoyl-CoA + AMP + Diphosphate  (cytosol)
   Genes: WP_002585911.1 or HMPREF1090_RS11780 or HMPREF1090_RS00220 or HMPREF1090_RS08725

81. fatty-acid--CoA ligase (ANTEISO17) (FACOALAI17), EC 6.2.1.3
   ATP + Coenzyme A + Fatty acid (Anteiso-C17:0) ⇌ fa12coa,Anteiso-C17:0 CoA Anteisoheptadecanoyl-CoA + AMP + Diphosphate  (cytosol)
   Genes: WP_002585911.1 or HMPREF1090_RS11780 or HMPREF1090_RS08725 or HMPREF1090_RS00220

82. fatty-acid--CoA ligase (ISO14) (FACOALI14), EC 6.2.1.3
   ATP + Coenzyme A + Fatty acid (Iso-C14:0) ⇌ AMP + fa1coa,Iso-C14:0 CoA Isotetradecanoyl-CoA + Diphosphate  (cytosol)
   Genes: HMPREF1090_RS08725 or HMPREF1090_RS00220 or HMPREF1090_RS11780 or WP_002585911.1

83. fatty-acid--CoA ligase (ISO15) (FACOALI15), EC 6.2.1.3
   ATP + Coenzyme A + Fatty acid (Iso-C15:0) ⇌ AMP + fa3coa,Iso-C15:0 CoA Isopentadecanoyl-CoA + Diphosphate  (cytosol)
   Genes: HMPREF1090_RS11780 or WP_002585911.1 or HMPREF1090_RS00220 or HMPREF1090_RS08725

84. fatty-acid--CoA ligase (ISO16) (FACOALI16), EC 6.2.1.3
   ATP + Coenzyme A + Fatty acid (iso-C16:0) ⇌ AMP + fa6coa,Iso-C16:0 CoA Isohexadecanoyl-CoA + Diphosphate  (cytosol)
   Genes: HMPREF1090_RS08725 or HMPREF1090_RS00220 or WP_002585911.1 or HMPREF1090_RS11780

85. fatty-acid--CoA ligase (ISO17) (FACOALI17), EC 6.2.1.3
   ATP + Coenzyme A + Fatty acid (Iso-C17:0) ⇌ AMP + fa11coa, Iso-C17:0 CoA Isoheptadecanoyl-CoA + Diphosphate  (cytosol)
   Genes: HMPREF1090_RS00220 or HMPREF1090_RS08725 or WP_002585911.1 or HMPREF1090_RS11780

86. beta-ketoacyl-ACP synthase (KAS14), EC 2.3.1.41
   Acetyl-ACP + proton + Malonyl-[acyl-carrier protein] → acyl carrier protein + Acetoacetyl-ACP + Carbon dioxide  (cytosol)
   Genes: HMPREF1090_RS09945 and HMPREF1090_RS09920

87. 3-oxoacyl-[acyl-carrier-protein] reductase (n-C4:0) (3OAR40), EC 1.1.1.100
   Acetoacetyl-ACP + proton + Nicotinamide adenine dinucleotide phosphate - reduced ⇌ (3R)-3-Hydroxyacyl-[acyl-carrier protein] + Nicotinamide adenine dinucleotide phosphate  (cytosol)
   Genes: HMPREF1090_RS09925 or HMPREF1090_RS16695 or HMPREF1090_RS14005 or HMPREF1090_RS03945 or HMPREF1090_RS26205 or HMPREF1090_RS16515 or HMPREF1090_RS15710